Glycerophospholipid metabolism in Synechococcus elongatus PCC 7942 = FACHB-805
Subsystem of iMS837_modified (MSBIDynamics/SE7942_beta_hydroxyaspartate_GEM), a genome-scale metabolic model of Synechococcus elongatus PCC 7942 = FACHB-805. It holds 8 reactions and 5 genes.
The model file names no subsystems; reactions are grouped by the subsystem or pathway that their identifiers have in BiGG, VMH, KEGG or MetaCyc, so a group may be only a fragment of its pathway.

reaction | equation | compartment | EC | gene rule | PMID
glycerol-3-phosphate: acyl-ACP acyltransferase (16:0) | sn-Glycerol 3-phosphate + (9Z)-Hexadecanoyl-[acp] => 1-Hexadecanoyl-sn-glycerol-3-phosphate + Acyl-carrier protein | cytosol | 2.3.1.15 | Synpcc7942_2057 and Synpcc7942_1454 | -
1-Hexadecanoyl-sn-glycerol-3-phosphate O-acyltransferase (16:0) (ACP Substrate) | 1-Hexadecanoyl-sn-glycerol-3-phosphate + (9Z)-Hexadecanoyl-[acp] => Acyl-carrier protein + 1-hexadecanoyl-2-hexadecanoyl-sn-glycerol-3-phosphate + 2 H+ | cytosol | 2.3.1.51 | Synpcc7942_1457 | -
Phosphatidate phosphatase (16:0/16:0) | H2O + 1-hexadecanoyl-2-hexadecanoyl-sn-glycerol-3-phosphate => 1,2-Diacyl-sn-glycerol(16:0/16:0) + Orthophosphate | cytosol | 3.1.3.4 | Synpcc7942_0775 | -
Diacylglycerol kinase(16:0/16:0) | 1,2-Diacyl-sn-glycerol(16:0/16:0) + ATP => ADP + H+ + 1-hexadecanoyl-2-hexadecanoyl-sn-glycerol-3-phosphate | cytosol | 2.7.1.107 | Synpcc7942_0401 | -
glycerol-3-phosphate: acyl-ACP acyltransferase (16:1(9Z)) | sn-Glycerol 3-phosphate + Hexadecenoyl-[acyl-carrier protein] => 1-9-Hexadecenoyl-sn-glycerol-3-phosphate + Acyl-carrier protein | cytosol | 2.3.1.15 | Synpcc7942_2057 and Synpcc7942_1454 | -
1-9-Hexadecenoyl-sn-glycerol-3-phosphate O-acyltransferase (16:1(9Z)) (ACP Substrate) | 1-9-Hexadecenoyl-sn-glycerol-3-phosphate + Hexadecenoyl-[acyl-carrier protein] => Acyl-carrier protein + 1-9-Hexadecenoyl-2-9-Hexadecenoyl-sn-glycerol-3-phosphate + H+ | cytosol | 2.3.1.51 | Synpcc7942_1457 | -
Phosphatidate phosphatase(16:1(9Z)/16:1(9Z)) | H2O + 1-9-Hexadecenoyl-2-9-Hexadecenoyl-sn-glycerol-3-phosphate => 1,2-Diacyl-sn-glycerol(16:1(9Z)/16:1(9Z)) + Orthophosphate + H+ | cytosol | - | Synpcc7942_0775 | -
Diacylglycerol kinase(16:1(9Z)/16:1(9Z)) | 1,2-Diacyl-sn-glycerol(16:1(9Z)/16:1(9Z)) + ATP => ADP + 1-9-Hexadecenoyl-2-9-Hexadecenoyl-sn-glycerol-3-phosphate | cytosol | - | Synpcc7942_0401 | -

Genes: Synpcc7942_2057, Synpcc7942_1454, Synpcc7942_1457, Synpcc7942_0775, Synpcc7942_0401